39496.16 (emmamglass/ProbioticsAndWomensHealth): Pantothenate and CoA biosynthesis
Organism: Eubacterium ventriosum
14 reactions and 13 genes.
The model file names no subsystems; reactions are grouped by the subsystem or pathway that their identifiers have in BiGG, VMH, KEGG or MetaCyc, so a group may be only a fragment of its pathway.
Identifiers like clt:CM240_1232 are KEGG genes, often of other species, which seem to stand in for this genome's matching genes.

- apo-ACP + CoA <=> Adenosine 3-5-bisphosphate + ACP in the cytosol. CoA:apo-[acyl-carrier-protein] pantetheinephosphotransferase (EC 2.7.8.-, 2.7.8.7), encoded by clt:CM240_1232 or btro:FJR70_29665.
- 2 Pyruvate + H+ => ALCTT + CO2 in the cytosol. Acetolactate Synthase (EC 2.2.1.6), encoded by eel:EUBELI_00763 or rum:CK1_30980.
- NADPH + H+ + ALCTT <=> 2,3-Dihydroxy-isovalerate + NADP in the cytosol. 2,3-Dihydroxy-3-Methylbutanoate:Nadp+ Oxidoreductase (Isomerizing) (EC 1.1.1.86), encoded by coo:CCU_26950.
- 2,3-Dihydroxy-isovalerate => H2O + 3-Methyl-2-oxobutanoate in the cytosol. 2,3-Dihydroxy-3-methylbutanoate hydro-lyase (EC 4.2.1.9), encoded by rix:RO1_05280.
- H2O + 3-Methyl-2-oxobutanoate + 5-10-Methylenetetrahydrofolate <=> 2-Dehydropantoate + Tetrahydrofolate in the cytosol. 3-CH3-2-OXOBUTANOATE-OH-CH3-XFER-RXN (EC 2.1.2.11), encoded by coo:CCU_29060.
- Pantoate + NADP <=> NADPH + H+ + 2-Dehydropantoate in the cytosol. (R)-Pantoate:NADP+ 2-oxidoreductase (EC 1.1.1.169), encoded by sdz:Asd1617_00381.
- Pantetheine + ATP <=> Phosphopantetheine + ADP + H+ in the cytosol. ATP:pantothenate 4'-phosphotransferase (EC 2.7.1.33, 2.7.1.34), encoded by anr:Ana3638_02885.
- ATP + Phosphopantetheine => PPi + Dephospho-CoA in the cytosol. Pantetheine-Phosphate Adenylyltransferase (EC 2.7.7.3), encoded by cpy:Cphy_1322.
- Dephospho-CoA + ATP => ADP + CoA + H+ in the cytosol. Dephospho-Coa Kinase (EC 2.7.1.24), encoded by bprl:CL2_31100.
- N-Pantothenoylcysteine + ATP <=> ADP + H+ + (R)-4'-Phosphopantothenoyl-L-cysteine in the cytosol. ATP:pantothenate 4'-phosphotransferase (EC 2.7.1.33), encoded by anr:Ana3638_02885.
- (R)-4'-Phosphopantothenoyl-L-cysteine + H+ => Phosphopantetheine + CO2 in the cytosol. N-[(R)-4'-Phosphopantothenoyl]-L-cysteine carboxy-lyase (EC 4.1.1.36), encoded by eel:EUBELI_01156 or ast:Asulf_00329.
- H2O [cytosol] + ATP [cytosol] + PAN [extracellular] => ADP [cytosol] + Phosphate [cytosol] + H+ [cytosol] + PAN [cytosol]. ATP:pantothenate 4-phosphotransferase, no gene assigned.
- PAN + ATP <=> ADP + H+ + 4-phosphopantothenate in the cytosol. ATP:pantothenate 4'-phosphotransferase (EC 2.7.1.33), encoded by anr:Ana3638_02885.
- 4-phosphopantothenate + CTP + L-Cysteine => CMP + PPi + 2 H+ + (R)-4'-Phosphopantothenoyl-L-cysteine in the cytosol. (R)-4'-Phosphopantothenate:L-Cysteine Ligase (EC 6.3.2.5), encoded by eel:EUBELI_01156 or ast:Asulf_00329.